Methanosaeta_concilii (thepanlab/ProStoichiometric): PHAs Metabolism
Organism: Methanothrix soehngenii
8 reactions.
The model file names no subsystems; reactions are grouped by the subsystem or pathway that their identifiers have in BiGG, VMH, KEGG or MetaCyc, so a group may be only a fragment of its pathway.

1. R 3 Hydroxyacid Acyl CoA Synthetase  C101
   3 Hydroxy 4Z decenic acid + ATP + CoA => 3 Hydroxy 4Z decenoyl CoA + AMP + Diphosphate  (cytosol)

2. 3 hydroxyacyl Coa dehydratase   R  3 hydroxy  4Z  decenyl CoA
   3 Hydroxy 4Z decenoyl CoA <=> 2 trans 4 cis decadienoyl CoA + H2O  (cytosol)

3. 3 hydroxyacyl Coa dehydratase   3R  3 hydroxyoctanoyl CoA
   (R)-Hydroxyoctanoyl-CoA <=> H2O + Trans-Oct-2-enoyl-CoA  (cytosol)

4. 3 hydroxyacyl Coa dehydratase   3R  3 hydroxydecanoyl CoA
   (R)-Hydroxydecanoyl-CoA <=> Trans-Dec-2-enoyl-CoA + H2O  (cytosol)

5. R hydroxy acyl CoA thioesterase  C100
   (R)-Hydroxydecanoyl-CoA + H2O => 3 hydroxydecanoic acid + CoA + H+  (cytosol)

6. R hydroxy acyl CoA thioesterase  C80
   (R)-Hydroxyoctanoyl-CoA + H2O => 3 hydroxyoctanoic acid + CoA + H+  (cytosol)

7. 3R  3 Hydroxyacyl CoANADP oxidoreductase, EC 1.1.1.36
   3-Oxohexanoyl-CoA + H+ + NADPH <=> (R)-Hydroxyhexanoyl-CoA + NADP+  (cytosol)

8. 3 hydroxyacyl Coa dehydratase   3R  3 hydroxyhexanoyl CoA
   (R)-Hydroxyhexanoyl-CoA <=> H2O + Trans-Hex-2-enoyl-CoA  (cytosol)